# 2-Oxocarboxylic acid metabolism - Solea senegalensis (Senegalese sole)
KEGG pathway ssen01210
Organism: Solea senegalensis (Senegalese sole) (Eukaryotes > Animals > Fishes > other Teleostei)
The steps and any description are KEGG's general ones. This genome's genes are matched to them by orthology.
Class: Pathway map

2-Oxocarboxylic acids, also called 2-oxo acids and alpha-keto acids, are the most elementary set of metabolites that includes pyruvate (2-oxopropanoate), 2-oxobutanoate, oxaloacetate (2-oxosuccinate) and 2-oxoglutarate. This diagram illustrates the architecture of chain extension and modification reaction modules for 2-oxocarboxylic acids. The chain extension module RM001 is a tricarboxylic pathway where acetyl-CoA derived carbon is used to extend the chain length by one. The chain modification modules RM002 (including RM032) and RM033, together with a reductive amination step (RC00006 or RC00036), generate basic and branched-chain amino acids, respectively. The modification module RM030 is used in the biosynthesis of glucosinolates, a class of plant secondary metabolites, for conversion to oxime followed by addition of thio-glucose moiety. Furthermore, the chain extension from 2-oxoadipate to 2-oxosuberate is followed by coenzyme B biosynthesis in methonogenic archaea.

Citrate cycle, first carbon oxidation, oxaloacetate => 2-oxoglutarate (module M00010, complete in this genome):
1) Oxaloacetate + Acetyl-CoA => Citrate. Citrate + CoA <=> Acetyl-CoA + H2O + Oxaloacetate (R00351, EC 2.3.3.1). Catalysed by citrate synthase: cs (122777213).
2) Citrate => Isocitrate. Citrate <=> cis-Aconitate + H2O (R01325, EC 4.2.1.3). Catalysed by aconitate hydratase: 122761450, aco1 (122766894), 122785632. Then: Isocitrate <=> cis-Aconitate + H2O (R01900, EC 4.2.1.3). Catalysed by aconitate hydratase: 122761450, aco1, 122785632. Alternatively: Citrate <=> Isocitrate (R01324, EC 4.2.1.3). Catalysed by aconitate hydratase: 122761450, aco1, 122785632.
3) Isocitrate => 2-Oxoglutarate. Isocitrate + NADP+ <=> Oxalosuccinate + NADPH + H+ (R01899, EC 1.1.1.42). Catalysed by isocitrate dehydrogenase: idh1 (122762131), 122772621, idh2 (122775606). Then: Oxalosuccinate <=> 2-Oxoglutarate + CO2 (R00268, EC 1.1.1.42). Catalysed by isocitrate dehydrogenase: idh1, 122772621, idh2. Alternatively: Isocitrate + NADP+ <=> 2-Oxoglutarate + CO2 + NADPH + H+ (R00267, EC 1.1.1.42). Catalysed by isocitrate dehydrogenase: idh1, 122772621, idh2. Alternatively: Isocitrate + NAD+ <=> 2-Oxoglutarate + CO2 + NADH + H+ (R00709, EC 1.1.1.41). Catalysed by isocitrate dehydrogenase (NAD+): idh3b (122768437), idh3a (122775375), 122776836, idh3g (122776999).

Further reactions:
3-Methyl-2-oxobutanoic acid <=> L-Valine. L-Valine + 2-Oxoglutarate <=> 3-Methyl-2-oxobutanoic acid + L-Glutamate (R01214, EC 2.6.1.42). Catalysed by branched-chain amino acid aminotransferase: bcat1 (122766927), 122785094.
(S)-3-Methyl-2-oxopentanoic acid <=> L-Isoleucine. L-Isoleucine + 2-Oxoglutarate <=> (S)-3-Methyl-2-oxopentanoic acid + L-Glutamate (R02199, EC 2.6.1.42). Catalysed by branched-chain amino acid aminotransferase: bcat1, 122785094.
L-Glutamate => N-Acetyl-L-glutamate. Acetyl-CoA + L-Glutamate <=> CoA + N-Acetyl-L-glutamate (R00259, EC 2.3.1.1). Catalysed by N-acetylglutamate synthase: nags (122785842).
N-Acetylornithine => L-Ornithine. N-Acetylornithine + H2O <=> Acetate + L-Ornithine (R00669, EC 3.5.1.14). Catalysed by aminoacylase: 122768796.
2-Oxoglutarate <=> L-Glutamate. L-Alanine + 2-Oxoglutarate <=> Pyruvate + L-Glutamate (R00258, EC 2.6.1.2). Catalysed by alanine transaminase: 122767310, gpt (122776086), si:ch211-217a12.1 (122778430), 122780365, 122781337.
Links 2-Oxoglutarate + L-Phenylalanine and L-Glutamate + Phenylpyruvate. L-Phenylalanine + 2-Oxoglutarate <=> Phenylpyruvate + L-Glutamate (R00694, EC 2.6.1.1). Catalysed by aspartate aminotransferase, cytoplasmic: 122771430, got1 (122781664); aspartate aminotransferase, mitochondrial: 122772839.
Links 2-Oxoglutarate + L-Tyrosine and L-Glutamate + 3-(4-Hydroxyphenyl)pyruvate. L-Tyrosine + 2-Oxoglutarate <=> 3-(4-Hydroxyphenyl)pyruvate + L-Glutamate (R00734, EC 2.6.1.1). Catalysed by aspartate aminotransferase, cytoplasmic: 122771430, got1; aspartate aminotransferase, mitochondrial: 122772839.
2-Oxoglutarate => Succinyl-CoA. 2-Oxoglutarate + CoA + NAD+ <=> Succinyl-CoA + CO2 + NADH + H+ (R08549, EC 1.2.1.105). Catalysed by 2-oxoglutarate dehydrogenase E1 component: ogdha (122769460), ogdhl (122781894), 122783733; dihydrolipoyl dehydrogenase: dldh (122776403); 2-oxoglutarate dehydrogenase E2 component (dihydrolipoamide succinyltransferase): dlst (122783051), 122783926.
2-Oxoadipate => Glutaryl-CoA. 2-Oxoadipate + CoA + NAD+ <=> Glutaryl-CoA + CO2 + NADH + H+ (R01933, EC 1.2.1.-). Catalysed by dihydrolipoyl dehydrogenase: dldh; 2-oxoglutarate dehydrogenase E2 component (dihydrolipoamide succinyltransferase): dlst, 122783926; 2-oxoadipate dehydrogenase E1 component: dhtkd1 (122776246).
2-Oxoadipate <=> L-2-Aminoadipate. L-2-Aminoadipate + 2-Oxoglutarate <=> 2-Oxoadipate + L-Glutamate (R01939, EC 2.6.1.39). Catalysed by kynurenine/2-aminoadipate aminotransferase: aadat (122766979).
Pyruvate => Acetyl-CoA. Pyruvate + CoA + NAD+ <=> Acetyl-CoA + CO2 + NADH + H+ (R00209, EC 1.2.1.104). Catalysed by pyruvate dehydrogenase E1 component subunit alpha: pdha1b (122772100), pdha1a (122779506); pyruvate dehydrogenase E1 component subunit beta: pdhb (122768805); dihydrolipoyl dehydrogenase: dldh; pyruvate dehydrogenase E2 component (dihydrolipoyllysine-residue acetyltransferase): dlat (122779227).
3-Methyl-2-oxobutanoic acid => 2-Methylpropanoyl-CoA. 3-Methyl-2-oxobutanoic acid + CoA + NAD+ <=> 2-Methylpropanoyl-CoA + CO2 + NADH + H+ (R01210, EC 1.2.1.25). Catalysed by 2-oxoisovalerate dehydrogenase E1 component subunit alpha: bckdha (122773877); 2-oxoisovalerate dehydrogenase E1 component subunit beta: bckdhb (122774732); dihydrolipoyl dehydrogenase: dldh; 2-oxoisovalerate dehydrogenase E2 component (dihydrolipoyl transacylase): dbt (122780736).
2-Oxobutanoate <=> (S)-2-Aminobutanoate. (S)-2-Aminobutanoate + 2-Oxoglutarate <=> 2-Oxobutanoate + L-Glutamate (R10991, EC 2.6.1.42). Catalysed by branched-chain amino acid aminotransferase: bcat1, 122785094.
2-Oxobutanoate <=> (S)-2-Aminobutanoate. L-Alanine + 2-Oxobutanoate <=> Pyruvate + (S)-2-Aminobutanoate (R10992, EC 2.6.1.44). Catalysed by alanine-glyoxylate transaminase / (R)-3-amino-2-methylpropionate-pyruvate transaminase: agxt2 (122758137).
(S)-3-Methyl-2-oxopentanoic acid => (S)-2-Methylbutanoyl-CoA. (S)-3-Methyl-2-oxopentanoic acid + CoA + NAD+ <=> (S)-2-Methylbutanoyl-CoA + CO2 + NADH + H+ (R03171, EC 1.2.1.25). Catalysed by 2-oxoisovalerate dehydrogenase E1 component subunit alpha: bckdha; 2-oxoisovalerate dehydrogenase E1 component subunit beta: bckdhb; dihydrolipoyl dehydrogenase: dldh; 2-oxoisovalerate dehydrogenase E2 component (dihydrolipoyl transacylase): dbt.
Oxaloacetate <=> L-Aspartate. L-Aspartate + 2-Oxoglutarate <=> Oxaloacetate + L-Glutamate (R00355, EC 2.6.1.1). Catalysed by aspartate aminotransferase, cytoplasmic: 122771430, got1; aspartate aminotransferase, mitochondrial: 122772839.
4-Methyl-2-oxopentanoate <=> L-Leucine. L-Leucine + 2-Oxoglutarate <=> 4-Methyl-2-oxopentanoate + L-Glutamate (R01090, EC 2.6.1.42). Catalysed by branched-chain amino acid aminotransferase: bcat1, 122785094.
4-Methyl-2-oxopentanoate => 3-Methylbutanoyl-CoA. 4-Methyl-2-oxopentanoate + CoA + NAD+ <=> 3-Methylbutanoyl-CoA + CO2 + NADH + H+ (R01651, EC 1.2.1.25). Catalysed by 2-oxoisovalerate dehydrogenase E1 component subunit alpha: bckdha; 2-oxoisovalerate dehydrogenase E1 component subunit beta: bckdhb; dihydrolipoyl dehydrogenase: dldh; 2-oxoisovalerate dehydrogenase E2 component (dihydrolipoyl transacylase): dbt.
L-Alanine <=> Pyruvate. L-Alanine + Glyoxylate <=> Pyruvate + Glycine (R00369, EC 2.6.1.44). Catalysed by alanine-glyoxylate transaminase / (R)-3-amino-2-methylpropionate-pyruvate transaminase: agxt2; alanine-glyoxylate transaminase / serine-glyoxylate transaminase / serine-pyruvate transaminase: agxta (122760683), agxtb (122766156), 122766189, 122766194.
Links 2-Oxo-5-methylthiopentanoic acid and Homomethionine. 2-Oxo-5-methylthiopentanoic acid + L-Amino acid <=> Homomethionine + 2-Oxo acid (R08622, EC 2.6.1.-). Catalysed by branched-chain amino acid aminotransferase: bcat1, 122785094.
Links 2-Oxo-6-methylthiohexanoic acid and Dihomomethionine. 2-Oxo-6-methylthiohexanoic acid + L-Amino acid <=> Dihomomethionine + 2-Oxo acid (R08626, EC 2.6.1.-). Catalysed by branched-chain amino acid aminotransferase: bcat1, 122785094.

Modules complete in this genome:
Lysine degradation, lysine => saccharopine => acetoacetyl-CoA (M00032)
Citrate cycle, first carbon oxidation, oxaloacetate => 2-oxoglutarate (M00010)
Citrate cycle, second carbon oxidation, 2-oxoglutarate => oxaloacetate (M00011)
Pyruvate oxidation, pyruvate => acetyl-CoA (M00307)

Related pathways:
Citrate cycle (TCA cycle); Arginine biosynthesis; Alanine, aspartate and glutamate metabolism; Glycine, serine and threonine metabolism; Cysteine and methionine metabolism; Valine, leucine and isoleucine biosynthesis; Lysine degradation; Pyruvate metabolism; Propanoate metabolism
